Glycerolipid metabolism - Enterobacter sp. HNDS-6
KEGG pathway enth00561
Organism: Enterobacter sp. HNDS-6 (Prokaryotes > Bacteria > Enterobacteria > Enterobacter)
Projected from a reference pathway through KEGG orthologs, so not all of it need apply to this organism.
Only part of this genome's gene assignments is listed here.
Class: Metabolism > Lipid metabolism

## Reactions
* sn-Glycerol 3-phosphate => 1-Acyl-sn-glycerol 3-phosphate. sn-Glycerol 3-phosphate + Acyl-CoA <=> 1-Acyl-sn-glycerol 3-phosphate + CoA (R00851, EC 2.3.1.15). Catalysed by glycerol-3-phosphate O-acyltransferase: plsB (ABFI50_10595).
* Glycerol => sn-Glycerol 3-phosphate. ATP + Glycerol <=> ADP + sn-Glycerol 3-phosphate (R00847, EC 2.7.1.30). Catalysed by glycerol kinase: glpK (ABFI50_08630).
* Glycerone => Glycerone phosphate. ATP + Glycerone <=> ADP + Glycerone phosphate (R01011, EC 2.7.1.29). Catalysed by glycerone kinase: ABFI50_06685.
* Acyl-[acyl-carrier protein] => Acyl phosphate. Acyl-[acyl-carrier protein] + Orthophosphate <=> Acyl phosphate + Acyl-carrier protein (R12240, EC 2.3.1.274). Catalysed by phosphate acyltransferase: plsX (ABFI50_17515).
